One subsystem of AGORA2 Salmonella enterica subsp enterica serovar Agona str 24 H 04, a genome-scale metabolic model of Salmonella enterica subsp enterica serovar Agona str 24 H 04, version 2.01: 7 reactions and 10 genes.

reaction | equation | compartment | EC | gene rule | PMID
Carnityl-CoA dehydratse | L-Carnitinyl-CoA ⇌ crotonobetainyl-CoA + Water | cytosol | 4.2.1.149 | WP_000004376.1 or SA24_RS08855 | -
2,3-dihydroxybenzoate adenylate synthase | 2,3-Dihydroxybenzoate + ATP + proton → (2,3-Dihydroxybenzoyl)adenylate + Diphosphate | cytosol | 2.7.7.58 | SA24_RS09685 | -
Protein arginine iminohydrolase | L-Arginyl-Protein + Water + proton ⇌ Ammonium + Protein L-citrulline | cytosol | - | SA24_RS10025 | -
NADPH protein-disulfide oxidoreductase | Nicotinamide adenine dinucleotide phosphate + Protein dithiol ⇌ proton + Nicotinamide adenine dinucleotide phosphate - reduced + Protein disulfide | cytosol | - | SA24_RS11830 | -
Tricarballylate oxidase | Ubiquinone-8 + Tricarballylate → cis-Aconitate + Ubiquinol-8 | cytosol | - | SA24_RS18420 and SA24_RS18415 | -
triphosphoribosyl-dephospho-CoA synthase | ATP + Dephospho-CoA + proton ⇌ Adenine + 2-(5-triphosphoribosyl)-3-dephospho-CoA | cytosol | - | WP_000706208.1 or SA24_RS14315 | -
Peptide-methionine thioredoxin-disulfide S-oxidoreductase | Water + Peptide-L-methionine + Oxidized thioredoxin ⇌ Peptide-L-methionine (R)-S-oxide + Reduced thioredoxin | cytosol | - | SA24_RS20710 | -

Subsystem: Others